One subsystem of SRR9206215.asm1 (Gibbons-Lab/2021_microbiome_course_data), a genome-scale metabolic model of an organism or community that the file does not name: 4 reactions and 4 genes.
The model file names no subsystems; reactions are grouped by the subsystem or pathway that their identifiers have in BiGG, VMH, KEGG or MetaCyc, so a group may be only a fragment of its pathway.

reaction | equation | compartment | EC | gene rule | PMID
FMN reductase  NADPH dependent | FMN C17H19N4O9P + H+ + NADPH -> Flavin mononucleotide reduced C17H21N4O9P + NADP+ | cytosol | - | k141_75_36 | -
Menaquinol oxidase  71 protons | 2 H+ [cytosol] + Menaquinol 7 [cytosol] + 0.5 O2 [cytosol] -> H2O [cytosol] + 2 H+ [extracellular space] + Menaquinone 7 [cytosol] | several | - | k141_54_161 | -
NADH dehydrogenase  Menaquinone 7  no proton | H+ + Menaquinone 7 + NADH -> Menaquinol 7 + NAD+ | cytosol | - | k141_15_39 | -
Nitrate reductase | 2 H+ [cytosol] + Menaquinol 7 [cytosol] + Nitrate [cytosol] -> H2O [cytosol] + 2 H+ [extracellular space] + Menaquinone 7 [cytosol] + Nitrite [cytosol] | several | - | k141_90_26 | -

Subsystem: Membrane bioenergetics